43771.9 (emmamglass/Bacterial_Pathogens_GENRE_Database): Phenylalanine metabolism
Organism: Corynebacterium urealyticum
7 reactions and 19 genes.
The model file names no subsystems; reactions are grouped by the subsystem or pathway that their identifiers have in BiGG, VMH, KEGG or MetaCyc, so a group may be only a fragment of its pathway.
Gene identifiers with a prefix, such as mcht:MCHIJ_42380, appear to be sequence matches in KEGG and can belong to other species.

1. 2,3-Dehydroadipyl-Coa Hydratase, EC 4.2.1.17
   (3S)-3-Hydroxyadipyl-CoA ⇌ 5-Carboxy-2-pentenoyl-CoA + H2O  (cytosol)
   Genes: mcht:MCHIJ_42380 or cur:cu0178 or cua:CU7111_0549 or cur:cu1548 or dex:HWD60_13890 or mjd:JDM601_4056 or cua:CU7111_1534

2. 3-Hydroxyadipyl-Coa Dehydrogenase, EC 1.1.1.157, 1.1.1.35
   NAD + (3S)-3-Hydroxyadipyl-CoA ⇌ 3-Oxoadipyl-CoA + NADH + H+  (cytosol)
   Genes: cur:cu0178 or cur:cu1346

3. Phenylalanine Transaminase, EC 2.6.1.1, 2.6.1.5, 2.6.1.57
   L-Glutamate + Phenylpyruvate ⇌ 2-Oxoglutarate + L-Phenylalanine  (cytosol)
   Genes: cur:cu1175 or cur:cu1938

4. N-Benzoylglycine amidohydrolase, EC 3.5.1.32
   Hippurate + H2O ⇌ Glycine + Benzoate  (cytosol)
   Genes: care:LT85_2499 or ppul:RO07_24840

5. 2-phenylacetamide amidohydrolase, EC 3.5.1.4
   2-Phenylacetamide + H2O + H+ ⇌ NH3 + PACT  (cytosol)
   Genes: cur:cu1060 or lagg:B0E33_10030 or cur:cu0133

6. Phenylacetate-Coa Ligase, EC 6.2.1.30
   PACT + ATP + CoA → Phenylacetyl-CoA + PPi + AMP + 2 H+  (cytosol)
   Genes: dba:Dbac_1405 or dalk:DSCA_28400 or dwd:DSCW_47150

7. Phenylpropanoate:NAD+ delta2-oxidoreductase, EC 1.3.1.31
   (E)-Cinnamate + NADH + H+ ⇌ Phenylpropanoate + NAD  (cytosol)
   Genes: byl:A4V09_08560

Genes: mcht:MCHIJ_42380, cur:cu0178, cua:CU7111_0549, cur:cu1548, dex:HWD60_13890, mjd:JDM601_4056, cua:CU7111_1534, dba:Dbac_1405, dalk:DSCA_28400, dwd:DSCW_47150, cur:cu1346, cur:cu1175, cur:cu1938, care:LT85_2499, ppul:RO07_24840, cur:cu1060, lagg:B0E33_10030, cur:cu0133, byl:A4V09_08560